One subsystem of AGORA2 Bacteroides fragilis CL07T00C01, a genome-scale metabolic model of Bacteroides fragilis CL07T00C01, version 2.01: 5 reactions and 5 genes.

reaction | equation | compartment | EC | gene rule | PMID
4-oxalocrotonate tautomerase | 2-Hydroxymuconate <-> 4-Oxalocrotonate | cytosol | 5.3.2.6 | WP_005794648.1 | -
4-Oxalocrotonate decarboxylase | Water + proton + 4-Oxalocrotonate <-> 4-Hydroxy-2-oxopentanoate + Carbon dioxide | cytosol | - | WP_032496705.1 | -
4-Carboxy-2-hydroxymuconate semialdehyde Hydrolase | 4-Carboxy-2-hydroxymuconate semialdehyde + Water <-> 4-Carboxy-2-oxo-4-pentenoate + Formate + proton | cytosol | - | HMPREF1055_RS20720 | -
4-carboxymuconolactone decarboxylase | 2-Carboxy-2,5-dihydro-5-oxofuran-2-acetate + proton -> 5-Oxo-4,5-dihydrofuran-2-acetate + Carbon dioxide | cytosol | 4.1.1.44 | HMPREF1055_RS16950 or WP_005788287.1 | -
4-hydroxy-3-polyprenylbenzoate carboxy-lyase | 2-Polyprenylphenol + Carbon dioxide <-> 4-Hydroxy-3-polyprenylbenzoate + proton | cytosol | - | WP_032496705.1 | -

Subsystem: Benzoate degradation